EMBL GEMs Vagococcus fluvialis bH819: Galactose metabolism
Organism: Vagococcus fluvialis bH819
5 reactions and 4 genes.
The model file names no subsystems; reactions are grouped by the subsystem or pathway that their identifiers have in BiGG, VMH, KEGG or MetaCyc, so a group may be only a fragment of its pathway.

- H2O + Lactose-6-phosphate → D-Glucose + D-Galactose 6-phosphate in the cytosol. 6-phospho-beta-galactosidase, encoded by WP_086950606.1.
- D-Galactose 6-phosphate ⇌ D-Tagatose 6-phosphate in the cytosol. Galactose-6-phosphate isomerase, encoded by WP_086950600.1 and WP_086950601.1.
- Alpha-D-Galactose 1-phosphate + H+ + UTP ⇌ Diphosphate + UDPgalactose in the cytosol. Galactose 1 phosphate uridylyltransferase (EC 2.7.7.64), encoded by WP_086952370.1.
- H2O + Tryptophanyl-beta-D-glucuronide → D-Glucuronate + H+ + L-Tryptophan in the cytosol. Beta-glucuronidase (tryptophanyl), no gene assigned.
- L-Tryptophan + UDP-D-glucuronate ⇌ UDP + Tryptophanyl-beta-D-glucuronide in the cytosol. Glucuronosyltransferase (tryptophanyl), no gene assigned.